Pathway: Metabolic pathways - Janthinobacterium sp. HH102 (part 8 of 8)
KEGG pathway jah01100
Organism: Janthinobacterium sp. HH102 (Prokaryotes > Bacteria > Betaproteobacteria > Janthinobacterium)
Derived from the reference map by orthology, which does not show that the pathway is active here.

## Further reactions
L-Fucose <=> L-Fucono-1,5-lactone. L-Fucose + NAD+ <=> L-Fucono-1,5-lactone + NADH + H+ (R08926, EC 1.1.1.122). Catalysed by D-threo-aldose 1-dehydrogenase: pld1_1, pld1_2.
L-Fucono-1,5-lactone <=> L-Fuconate. L-Fucono-1,5-lactone + H2O <=> L-Fuconate (R10689, EC 3.1.1.120). Catalysed by L-fucono-1,5-lactonase: JAB4_015960.
Nitroalkane <=> Nitrite. Ethylnitronate + Oxygen + Reduced FMN <=> Acetaldehyde + Nitrite + FMN + H2O (R00025, EC 1.13.12.16). Catalysed by nitronate monooxygenase: JAB4_003860, JAB4_018500, JAB4_028600.
Peptide <=> L-Proline. Peptide + H2O <=> L-Proline + Peptide (R00135, EC 3.4.11.5). Catalysed by proline iminopeptidase: pip (JAB4_004360).
(R)-Malate <=> Pyruvate. (R)-Malate + NAD+ <=> Pyruvate + CO2 + NADH + H+ (R00215, EC 1.1.1.83). Catalysed by tartrate dehydrogenase/decarboxylase / D-malate dehydrogenase: dmlA (JAB4_056270).
4-Hydroxy-2-oxoglutarate <=> Glyoxylate. 4-Hydroxy-2-oxoglutarate <=> Pyruvate + Glyoxylate (R00470, EC 4.1.3.42). Catalysed by 2-dehydro-3-deoxyphosphogluconate aldolase / (4S)-4-hydroxy-2-oxoglutarate aldolase: kdgA, eda.
L-Asparagine <=> L-Aspartate. L-Asparagine + H2O <=> L-Aspartate + Ammonia (R00485, EC 3.5.1.1). Catalysed by L-asparaginase: ansA (JAB4_000530).
ITP <=> IMP. ITP + H2O <=> IMP + Diphosphate (R00720, EC 3.6.1.66). Catalysed by XTP/dITP diphosphohydrolase: rdgB.
ITP <=> IDP. ATP + IDP <=> ADP + ITP (R00722, EC 2.7.4.6). Catalysed by nucleoside-diphosphate kinase: ndk.
Ethanol <=> Acetaldehyde. Ethanol + NADP+ <=> Acetaldehyde + NADPH + H+ (R00746, EC 1.1.1.2). Catalysed by alcohol dehydrogenase (NADP+): adhc1 (JAB4_030350).
Ethanol <=> Acetaldehyde. Ethanol + NAD+ <=> Acetaldehyde + NADH + H+ (R00754, EC 1.1.1.1). Catalysed by alcohol dehydrogenase: JAB4_054660; S-(hydroxymethyl)glutathione dehydrogenase / alcohol dehydrogenase: flhA_1, flhA_2; alcohol dehydrogenase, propanol-preferring: JAB4_031810.
Mannitol <=> D-Fructose. Mannitol + NAD+ <=> D-Fructose + NADH + H+ (R00868, EC 1.1.1.67). Catalysed by mannitol 2-dehydrogenase: mtlK (JAB4_021840).
D-Ribose <=> D-Ribose 5-phosphate. ATP + D-Ribose <=> ADP + D-Ribose 5-phosphate (R01051, EC 2.7.1.15). Catalysed by ribokinase: rbsK (JAB4_000700).
ADP-ribose <=> D-Ribose 5-phosphate. ADP-ribose + H2O <=> AMP + D-Ribose 5-phosphate (R01054, EC 3.6.1.13, 3.6.1.-). Catalysed by ADP-ribose diphosphatase: nudF (JAB4_042010).
O-Acetyl-L-homoserine <=> L-Homocysteine. O-Acetyl-L-homoserine + Hydrogen sulfide <=> L-Homocysteine + Acetate (R01287, EC 2.5.1.49). Catalysed by O-acetylhomoserine (thiol)-lyase: mdeA, JAB4_035240, mgl.
Acyl-[acyl-carrier protein] <=> trans-2,3-Dehydroacyl-[acyl-carrier protein]. Acyl-[acyl-carrier protein] + NADP+ <=> trans-2,3-Dehydroacyl-[acyl-carrier protein] + NADPH + H+ (R01404, EC 1.3.1.10). Catalysed by enoyl-[acyl-carrier protein] reductase I: fabI_1, fabI_2.
5-Methylcytosine <=> Thymine. 5-Methylcytosine + H2O <=> Thymine + Ammonia (R01411, EC 3.5.4.1). Catalysed by cytosine/creatinine deaminase: codA.
D-Xylose <=> D-Xylonolactone. D-Xylose + NAD+ <=> D-Xylonolactone + NADH + H+ (R01429, EC 1.1.1.175). Catalysed by D-xylose 1-dehydrogenase: xylB_1 (JAB4_003560).
D-Xylonate <=> 2-Dehydro-3-deoxy-D-xylonate. D-Xylonate <=> 2-Dehydro-3-deoxy-D-xylonate + H2O (R02429, EC 4.2.1.82). Catalysed by xylonate dehydratase: araC_1 (JAB4_003570).
Cob(I)alamin <=> Cobamide coenzyme. ATP + Cob(I)alamin <=> Triphosphate + Cobamide coenzyme (R01492, EC 2.5.1.17). Catalysed by cob(I)alamin adenosyltransferase: cobO_1; cob(I)alamin adenosyltransferase: cobO_2.
Deoxycytidine <=> dCMP. dCMP + H2O <=> Deoxycytidine + Orthophosphate (R01664, EC 3.1.3.5, 3.1.3.89). Catalysed by 5'-nucleotidase: yhcR, JAB4_036450; 5'/3'-nucleotidase: surE; 5'-nucleotidase: JAB4_039870.
Pyridoxal <=> Pyridoxine. Pyridoxine + NADP+ <=> Pyridoxal + NADPH + H+ (R01708, EC 1.1.1.65). Catalysed by pyridoxine 4-dehydrogenase: pdxI (JAB4_048660).
(R)-S-Lactoylglutathione <=> (R)-Lactate. (R)-S-Lactoylglutathione + H2O <=> Glutathione + (R)-Lactate (R01736, EC 3.1.2.6). Catalysed by hydroxyacylglutathione hydrolase: gloB_2 (JAB4_035110).
2-Keto-D-gluconic acid <=> D-Gluconic acid. D-Gluconic acid + NADP+ <=> 2-Keto-D-gluconic acid + NADPH + H+ (R01739, EC 1.1.1.215). Catalysed by glyoxylate/hydroxypyruvate/2-ketogluconate reductase: ghrB.
2-Keto-D-gluconic acid <=> D-Gluconic acid. D-Gluconic acid + FAD <=> 2-Keto-D-gluconic acid + FADH2 (R01741, EC 1.1.99.3). Catalysed by gluconate 2-dehydrogenase alpha chain: JAB4_056510; gluconate 2-dehydrogenase gamma chain: JAB4_056520.
O-Acetyl-L-homoserine <=> L-Homoserine. Acetyl-CoA + L-Homoserine <=> CoA + O-Acetyl-L-homoserine (R01776, EC 2.3.1.31). Catalysed by homoserine O-acetyltransferase/O-succinyltransferase: metXS.
Quinate <=> 3-Dehydroquinate. Quinate + PQQ <=> PQQH2 + 3-Dehydroquinate (R01873, EC 1.1.5.8). Catalysed by quinate dehydrogenase (quinone): quiA.
D-Glucosamine <=> D-Glucosamine 6-phosphate. ATP + D-Glucosamine <=> ADP + D-Glucosamine 6-phosphate (R01961, EC 2.7.1.8). Catalysed by glucosamine kinase: gspK (JAB4_015400).
O-Acetyl-L-homoserine <=> L-Homocysteine. O-Acetyl-L-homoserine + Thiosulfate + Thioredoxin + H+ <=> L-Homocysteine + Sulfite + Thioredoxin disulfide + Acetate (R02026). Catalysed by O-acetylhomoserine (thiol)-lyase: mdeA, JAB4_035240, mgl.
Imidazole-4-acetaldehyde <=> Imidazole-4-acetate. Imidazole-4-acetaldehyde + NAD+ + H2O <=> Imidazole-4-acetate + NADH + H+ (R04065, EC 1.2.1.3). Catalysed by aldehyde dehydrogenase (NAD+): betB.
Mannitol <=> D-Mannitol 1-phosphate. D-Mannitol 1-phosphate + H2O <=> Mannitol + Orthophosphate (R02167, EC 3.1.3.22). Catalysed by mannitol-1-/sugar-/sorbitol-6-phosphatase: hxpA (JAB4_024920).
Arachidonate <=> Phosphatidylcholine. Phosphatidylcholine + H2O <=> 1-Acyl-sn-glycero-3-phosphocholine + Arachidonate (R01317, EC 3.1.1.4). Catalysed by phospholipase A1/A2: JAB4_032580.
Nicotinamide-beta-riboside <=> Nicotinamide. Nicotinamide-beta-riboside + Orthophosphate <=> Nicotinamide + alpha-D-Ribose 1-phosphate (R02294, EC 2.4.2.1). Catalysed by purine-nucleoside phosphorylase: xapA.
Nicotinamide-beta-riboside <=> Nicotinamide D-ribonucleotide. Nicotinamide D-ribonucleotide + H2O <=> Nicotinamide-beta-riboside + Orthophosphate (R02323, EC 3.1.3.5). Catalysed by 5'-nucleotidase: yhcR, JAB4_036450; 5'/3'-nucleotidase: surE.
Nicotinamide D-ribonucleotide <=> NAD+. NAD+ + H2O <=> AMP + Nicotinamide D-ribonucleotide (R00103, EC 3.6.1.22). Catalysed by NAD+ diphosphatase: nudC.
Nicotinamide D-ribonucleotide <=> NAD+. ATP + Nicotinamide D-ribonucleotide <=> Diphosphate + NAD+ (R00137, EC 2.7.7.1, 2.7.7.18). Catalysed by nicotinate-nucleotide adenylyltransferase: nadD; HTH-type transcriptional regulator, transcriptional repressor of NAD biosynthesis genes: nadR; bifunctional NMN adenylyltransferase/nudix hydrolase: JAB4_002740.
Nicotinamide D-ribonucleotide <=> Nicotinate D-ribonucleotide. Nicotinamide D-ribonucleotide + H2O <=> Nicotinate D-ribonucleotide + Ammonia (R02322, EC 3.5.1.42). Catalysed by nicotinamide-nucleotide amidase: pncC (JAB4_053690).
Nicotinamide-beta-riboside <=> Nicotinamide D-ribonucleotide. ATP + Nicotinamide-beta-riboside <=> ADP + Nicotinamide D-ribonucleotide (R02324, EC 2.7.1.22). Catalysed by HTH-type transcriptional regulator, transcriptional repressor of NAD biosynthesis genes: nadR.
2,4-Diketo-3-deoxy-L-fuconate <=> (S)-Lactate. 2,4-Diketo-3-deoxy-L-fuconate + H2O <=> (S)-Lactate + Pyruvate (R10691, EC 3.7.1.26). Catalysed by 2,4-didehydro-3-deoxy-L-rhamnonate hydrolase: JAB4_053030.
Deoxycytidine <=> Deoxyuridine. Deoxycytidine + H2O <=> Deoxyuridine + Ammonia (R02485, EC 3.5.4.5). Catalysed by cytidine deaminase: cdd.
Deoxyuridine <=> dUMP. ATP + Deoxyuridine <=> ADP + dUMP (R02099, EC 2.7.1.21). Catalysed by thymidine kinase: tdk.
Deoxyuridine <=> dUMP. dUMP + H2O <=> Deoxyuridine + Orthophosphate (R02102, EC 3.1.3.5, 3.1.3.89). Catalysed by 5'-nucleotidase: yhcR, JAB4_036450; 5'/3'-nucleotidase: surE; 5'-nucleotidase: JAB4_039870.
Deoxyuridine <=> Uracil. Deoxyuridine + Orthophosphate <=> Uracil + 2-Deoxy-D-ribose 1-phosphate (R02484, EC 2.4.2.4, 2.4.2.1). Catalysed by thymidine phosphorylase: deoA; purine-nucleoside phosphorylase: xapA.
(R)-Lactaldehyde <=> Methylglyoxal. (R)-Lactaldehyde + NAD+ <=> Methylglyoxal + NADH + H+ (R02527, EC 1.1.1.79). Catalysed by glyoxylate/hydroxypyruvate reductase: ghrA.
(R)-S-Lactoylglutathione <=> Methylglyoxal. (R)-S-Lactoylglutathione <=> Glutathione + Methylglyoxal (R02530, EC 4.4.1.5). Catalysed by lactoylglutathione lyase: gloA (JAB4_054580).
beta-D-Fructose 6-phosphate <=> alpha-D-Glucose 6-phosphate. alpha-D-Glucose 6-phosphate <=> beta-D-Fructose 6-phosphate (R02740, EC 5.3.1.9). Catalysed by glucose-6-phosphate isomerase: pgi.
2-Deoxy-D-ribose 1-phosphate <=> 2-Deoxy-D-ribose 5-phosphate (R02749, EC 5.4.2.7). Catalysed by phosphopentomutase: deoB.
2-Deoxy-D-ribose 5-phosphate <=> D-Glyceraldehyde 3-phosphate. 2-Deoxy-D-ribose 5-phosphate <=> D-Glyceraldehyde 3-phosphate + Acetaldehyde (R01066, EC 4.1.2.4). Catalysed by deoxyribose-phosphate aldolase: deoC (JAB4_012780).
2-Deoxy-D-ribose 5-phosphate <=> Deoxyribose. 2-Deoxy-D-ribose 5-phosphate + ADP <=> Deoxyribose + ATP (R02750, EC 2.7.1.15). Catalysed by ribokinase: rbsK.
3-Oxoacyl-[acyl-carrier protein] <=> (3R)-3-Hydroxyacyl-[acyl-carrier protein]. (3R)-3-Hydroxyacyl-[acyl-carrier protein] + NADP+ <=> 3-Oxoacyl-[acyl-carrier protein] + NADPH + H+ (R02767, EC 1.1.1.100). Catalysed by 3-oxoacyl-[acyl-carrier protein] reductase: bdcA, fabG_4.
(3R)-3-Hydroxyacyl-[acyl-carrier protein] <=> trans-2,3-Dehydroacyl-[acyl-carrier protein]. (3R)-3-Hydroxyacyl-[acyl-carrier protein] <=> trans-2,3-Dehydroacyl-[acyl-carrier protein] + H2O (R10208, EC 4.2.1.59). Catalysed by 3-hydroxyacyl-[acyl-carrier-protein] dehydratase: fabZ.
UDP-N-acetylmuramoyl-L-alanine <=> UDP-N-acetylmuramoyl-L-alanyl-D-glutamate. ATP + UDP-N-acetylmuramoyl-L-alanine + D-Glutamate <=> ADP + Orthophosphate + UDP-N-acetylmuramoyl-L-alanyl-D-glutamate (R02783, EC 6.3.2.9). Catalysed by UDP-N-acetylmuramoylalanine--D-glutamate ligase: murD (JAB4_011850).
UDP-N-acetylmuramoyl-L-alanyl-gamma-D-glutamyl-L-lysine <=> UDPMurNAc(oyl-L-Ala-D-gamma-Glu-L-Lys-D-Ala-D-Ala). ATP + UDP-N-acetylmuramoyl-L-alanyl-gamma-D-glutamyl-L-lysine + D-Alanyl-D-alanine <=> ADP + Orthophosphate + UDPMurNAc(oyl-L-Ala-D-gamma-Glu-L-Lys-D-Ala-D-Ala) (R04573, EC 6.3.2.10). Catalysed by UDP-N-acetylmuramoyl-tripeptide--D-alanyl-D-alanine ligase: murF.
UDPMurNAc(oyl-L-Ala-D-gamma-Glu-L-Lys-D-Ala-D-Ala) <=> MurAc(oyl-L-Ala-D-gamma-Glu-L-Lys-D-Ala-D-Ala)-diphospho-undecaprenol. UDPMurNAc(oyl-L-Ala-D-gamma-Glu-L-Lys-D-Ala-D-Ala) + di-trans,poly-cis-Undecaprenyl phosphate <=> UMP + MurAc(oyl-L-Ala-D-gamma-Glu-L-Lys-D-Ala-D-Ala)-diphospho-undecaprenol (R05629, EC 2.7.8.13). Catalysed by phospho-N-acetylmuramoyl-pentapeptide-transferase: mraY.
MurAc(oyl-L-Ala-D-gamma-Glu-L-Lys-D-Ala-D-Ala)-diphospho-undecaprenol <=> Undecaprenyl-diphospho-N-acetylmuramoyl-(N-acetylglucosamine)-L-alanyl-gamma-D-glutamyl-L-lysyl-D-alanyl-D-alanine. MurAc(oyl-L-Ala-D-gamma-Glu-L-Lys-D-Ala-D-Ala)-diphospho-undecaprenol + UDP-N-acetyl-alpha-D-glucosamine <=> Undecaprenyl-diphospho-N-acetylmuramoyl-(N-acetylglucosamine)-L-alanyl-gamma-D-glutamyl-L-lysyl-D-alanyl-D-alanine + UDP (R05662, EC 2.4.1.227). Catalysed by UDP-N-acetylglucosamine--N-acetylmuramyl-(pentapeptide) pyrophosphoryl-undecaprenol N-acetylglucosamine transferase: murG.
XTP <=> Xanthosine 5'-phosphate. XTP + H2O <=> Xanthosine 5'-phosphate + Diphosphate (R02720, EC 3.6.1.66). Catalysed by XTP/dITP diphosphohydrolase: rdgB.
Pantetheine <=> Pantetheine 4'-phosphate. ATP + Pantetheine <=> ADP + Pantetheine 4'-phosphate (R02971, EC 2.7.1.33). Catalysed by type III pantothenate kinase: coaX.
Leukotriene B4 <=> Leukotriene A4. Leukotriene A4 + H2O <=> Leukotriene B4 (R03057, EC 3.3.2.6). Catalysed by leukotriene-A4 hydrolase: JAB4_006510.
UDP-N-acetylmuramoyl-L-alanine <=> UDP-N-acetylmuramate. ATP + UDP-N-acetylmuramate + L-Alanine <=> ADP + Orthophosphate + UDP-N-acetylmuramoyl-L-alanine (R03193, EC 6.3.2.8). Catalysed by UDP-N-acetylmuramate--alanine ligase: murC (JAB4_011880).
4-Trimethylammoniobutanal <=> 4-Trimethylammoniobutanoate. 4-Trimethylammoniobutanal + NAD+ + H2O <=> 4-Trimethylammoniobutanoate + NADH + H+ (R03283, EC 1.2.1.3). Catalysed by aldehyde dehydrogenase (NAD+): betB.
2-Carboxy-2,5-dihydro-5-oxofuran-2-acetate <=> 2-Oxo-2,3-dihydrofuran-5-acetate. 2-Carboxy-2,5-dihydro-5-oxofuran-2-acetate <=> 2-Oxo-2,3-dihydrofuran-5-acetate + CO2 (R03470, EC 4.1.1.44). Catalysed by 4-carboxymuconolactone decarboxylase: JAB4_053020.
2',3'-Cyclic AMP <=> 3'-AMP. 2',3'-Cyclic AMP + H2O <=> 3'-AMP (R03537, EC 3.1.4.16). Catalysed by 2',3'-cyclic-nucleotide 2'-phosphodiesterase / 3'-nucleotidase: cpdB_1 (JAB4_030940), cpdB_2 (JAB4_036130).
3'-AMP <=> Adenosine. 3'-AMP + H2O <=> Adenosine + Orthophosphate (R01562, EC 3.1.3.6). Catalysed by 2',3'-cyclic-nucleotide 2'-phosphodiesterase / 3'-nucleotidase: cpdB_1, cpdB_2; 5'/3'-nucleotidase: surE.
2',3'-Cyclic UMP <=> 3'-UMP. 2',3'-Cyclic UMP + H2O <=> 3'-UMP (R03538, EC 3.1.4.16). Catalysed by 2',3'-cyclic-nucleotide 2'-phosphodiesterase / 3'-nucleotidase: cpdB_1, cpdB_2.
3'-UMP <=> Uridine. 3'-UMP + H2O <=> Uridine + Orthophosphate (R01877, EC 3.1.3.6). Catalysed by 2',3'-cyclic-nucleotide 2'-phosphodiesterase / 3'-nucleotidase: cpdB_1, cpdB_2; 5'/3'-nucleotidase: surE.
Carbamate <=> Carbamoyl phosphate. ATP + Carbamate <=> ADP + Carbamoyl phosphate (R01395, EC 6.3.5.5). Catalysed by carbamoyl-phosphate synthase large subunit: carB; carbamoyl-phosphate synthase small subunit: carA.
L-Selenocysteine <=> L-Alanine + Hydrogen selenide. L-Selenocysteine + Reduced acceptor <=> Hydrogen selenide + L-Alanine + Acceptor (R03599, EC 4.4.1.16). Catalysed by cysteine desulfurase / selenocysteine lyase: sufS (JAB4_008350).
Hydrogen selenide <=> Selenophosphoric acid. ATP + Hydrogen selenide + H2O <=> AMP + Selenophosphoric acid + Orthophosphate (R03595, EC 2.7.9.3). Catalysed by selenide, water dikinase: selD (JAB4_032240).
Selenophosphoric acid <=> L-Selenocysteinyl-tRNA(Sec). L-Seryl-tRNA(Sec) + Selenophosphoric acid <=> L-Selenocysteinyl-tRNA(Sec) + Orthophosphate (R08219, EC 2.9.1.1). Catalysed by L-seryl-tRNA(Ser) seleniumtransferase: selA (JAB4_040240).
Linoleate <=> Phosphatidylcholine. Phosphatidylcholine + H2O <=> 1-Acyl-sn-glycero-3-phosphocholine + Linoleate (R07064, EC 3.1.1.4). Catalysed by phospholipase A1/A2: JAB4_032580.
Glutaminyl-tRNA <=> L-Glutamine. ATP + L-Glutamine + tRNA(Gln) <=> AMP + Diphosphate + Glutaminyl-tRNA (R03652, EC 6.1.1.18). Catalysed by glutaminyl-tRNA synthetase: glnS (JAB4_014950).
Phylloquinone <=> Phylloquinol. Phylloquinone + NADH + H+ <=> Phylloquinol + NAD+ (R03816, EC 1.6.5.2). Catalysed by NAD(P)H dehydrogenase (quinone): JAB4_040170; NAD(P)H dehydrogenase (quinone): JAB4_035300; NAD(P)H dehydrogenase (quinone): qorB.
Glutaminyl-tRNA <=> L-Glutamyl-tRNA(Gln). Glutaminyl-tRNA + L-Glutamate + Orthophosphate + ADP <=> L-Glutamyl-tRNA(Gln) + L-Glutamine + ATP + H2O (R03905, EC 6.3.5.7). Catalysed by aspartyl-tRNA(Asn)/glutamyl-tRNA(Gln) amidotransferase subunit A: gatA_1 (JAB4_009970), cnbH (JAB4_013050); aspartyl-tRNA(Asn)/glutamyl-tRNA(Gln) amidotransferase subunit B: gatB (JAB4_009960); aspartyl-tRNA(Asn)/glutamyl-tRNA(Gln) amidotransferase subunit C: gatC (JAB4_009980).
2',3'-Cyclic CMP <=> 3'-CMP. 2',3'-Cyclic CMP + H2O <=> 3'-CMP (R03929, EC 3.1.4.16). Catalysed by 2',3'-cyclic-nucleotide 2'-phosphodiesterase / 3'-nucleotidase: cpdB_1, cpdB_2.
3'-CMP <=> Cytidine. 3'-CMP + H2O <=> Cytidine + Orthophosphate (R02370, EC 3.1.3.6). Catalysed by 2',3'-cyclic-nucleotide 2'-phosphodiesterase / 3'-nucleotidase: cpdB_1, cpdB_2; 5'/3'-nucleotidase: surE.
2-Methylbut-2-enoyl-CoA <=> (S)-2-Methylbutanoyl-CoA. (S)-2-Methylbutanoyl-CoA + Acceptor <=> 2-Methylbut-2-enoyl-CoA + Reduced acceptor (R03172, EC 1.3.8.1, 1.3.8.7). Catalysed by butyryl-CoA dehydrogenase: mmgC_1; acyl-CoA dehydrogenase: caiA.
O-1-Alk-1-enyl-2-acyl-sn-glycero-3-phosphoethanolamine <=> 1-Alkenyl-2-acylglycerol. O-1-Alk-1-enyl-2-acyl-sn-glycero-3-phosphoethanolamine + H2O <=> 1-Alkenyl-2-acylglycerol + Ethanolamine phosphate (R07381, EC 3.1.4.3). Catalysed by phospholipase C: JAB4_015470.
3-(3-Hydroxyphenyl)propanoic acid <=> 3-(2,3-Dihydroxyphenyl)propanoate. 3-(3-Hydroxyphenyl)propanoic acid + Oxygen + NADH + H+ <=> 3-(2,3-Dihydroxyphenyl)propanoate + H2O + NAD+ (R06786, EC 1.14.13.127). Catalysed by 3-(3-hydroxy-phenyl)propionate hydroxylase: mhpA_1.
5-Hydroxyindoleacetaldehyde <=> 5-Hydroxyindoleacetate. 5-Hydroxyindoleacetaldehyde + NAD+ + H2O <=> 5-Hydroxyindoleacetate + H+ + NADH (R04903, EC 1.2.1.3). Catalysed by aldehyde dehydrogenase (NAD+): betB.
Se-Methyl-L-selenocysteine <=> Methaneselenol. Se-Methyl-L-selenocysteine + H2O <=> Pyruvate + Ammonia + Methaneselenol (R09366, EC 4.4.1.1). Catalysed by cystathionine gamma-lyase: metC_2.
L-Selenocystathionine <=> Selenohomocysteine. L-Selenocystathionine + H2O <=> Selenohomocysteine + Ammonia + Pyruvate (R04941, EC 4.4.1.13). Catalysed by cysteine-S-conjugate beta-lyase: metC_1.
Selenohomocysteine <=> L-Selenomethionine. Selenohomocysteine + 5-Methyltetrahydropteroyltri-L-glutamate <=> L-Selenomethionine + Tetrahydropteroyltri-L-glutamate (R09365, EC 2.1.1.13, 2.1.1.14). Catalysed by 5-methyltetrahydrofolate--homocysteine methyltransferase: metH; 5-methyltetrahydropteroyltriglutamate--homocysteine methyltransferase: xecA1, metE_1, metE_2.
L-Selenomethionine <=> Methaneselenol. L-Selenomethionine + H2O <=> Methaneselenol + Ammonia + 2-Oxobutanoate (R04770, EC 4.4.1.1). Catalysed by cystathionine gamma-lyase: metC_2.
L-Selenomethionine <=> Selenomethionyl-tRNA(Met). ATP + L-Selenomethionine + tRNA(Met) <=> AMP + Diphosphate + Selenomethionyl-tRNA(Met) (R04773, EC 6.1.1.10). Catalysed by methionyl-tRNA synthetase: metG (JAB4_022370).
2',3'-Cyclic GMP <=> Guanosine 3'-phosphate. 2',3'-Cyclic GMP + H2O <=> Guanosine 3'-phosphate (R05135, EC 3.1.4.16). Catalysed by 2',3'-cyclic-nucleotide 2'-phosphodiesterase / 3'-nucleotidase: cpdB_1, cpdB_2.
Guanosine 3'-phosphate <=> Guanosine. Guanosine 3'-phosphate + H2O <=> Guanosine + Orthophosphate (R02148, EC 3.1.3.6). Catalysed by 2',3'-cyclic-nucleotide 2'-phosphodiesterase / 3'-nucleotidase: cpdB_1, cpdB_2; 5'/3'-nucleotidase: surE.
Ethanol <=> Acetaldehyde. Ethanol + 2 Ferricytochrome c <=> 2 Ferrocytochrome c + Acetaldehyde + 2 H+ (R05198, EC 1.1.2.8). Catalysed by alcohol dehydrogenase (cytochrome c): exaA (JAB4_012460).
trans-3-Chloroacrylic acid <=> trans-3-Chloroallyl aldehyde. trans-3-Chloroallyl aldehyde + H2O <=> trans-3-Chloroacrylic acid + 2 H+ (R05237, EC 1.2.1.3). Catalysed by aldehyde dehydrogenase (NAD+): betB.
trans-3-Chloroallyl aldehyde <=> trans-3-Chloro-2-propene-1-ol. trans-3-Chloro-2-propene-1-ol + NAD+ <=> trans-3-Chloroallyl aldehyde + NADH + H+ (R05233, EC 1.1.1.1). Catalysed by alcohol dehydrogenase: JAB4_054660; S-(hydroxymethyl)glutathione dehydrogenase / alcohol dehydrogenase: flhA_1, flhA_2; alcohol dehydrogenase, propanol-preferring: JAB4_031810.
cis-3-Chloroacrylic acid <=> cis-3-Chloroallyl aldehyde. cis-3-Chloroallyl aldehyde + H2O <=> cis-3-Chloroacrylic acid + 2 H+ (R05238, EC 1.2.1.3). Catalysed by aldehyde dehydrogenase (NAD+): betB.
cis-3-Chloroallyl aldehyde <=> cis-3-Chloro-2-propene-1-ol. cis-3-Chloro-2-propene-1-ol + NAD+ <=> cis-3-Chloroallyl aldehyde + NADH + H+ (R05234, EC 1.1.1.1). Catalysed by alcohol dehydrogenase: JAB4_054660; S-(hydroxymethyl)glutathione dehydrogenase / alcohol dehydrogenase: flhA_1, flhA_2; alcohol dehydrogenase, propanol-preferring: JAB4_031810.
Chloroacetic acid <=> Chloroacetaldehyde. Chloroacetaldehyde + NAD+ + H2O <=> Chloroacetic acid + NADH + H+ (R05286, EC 1.2.1.3). Catalysed by aldehyde dehydrogenase (NAD+): betB.
Chloroacetaldehyde <=> 2-Chloroethanol. 2-Chloroethanol + 2 Ferricytochrome c <=> Chloroacetaldehyde + 2 Ferrocytochrome c + 2 H+ (R05285, EC 1.1.2.8). Catalysed by alcohol dehydrogenase (cytochrome c): exaA.
Chloroacetic acid <=> Glycolate. Chloroacetic acid + H2O <=> Glycolate + Hydrochloric acid (R05287, EC 3.8.1.2). Catalysed by 2-haloacid dehalogenase: yfnB (JAB4_050090).
Adipyl-CoA <=> 5-Carboxy-2-pentenoyl-CoA. Adipyl-CoA + FAD <=> 5-Carboxy-2-pentenoyl-CoA + FADH2 (R06943, EC 1.3.99.-). Catalysed by acyl-CoA dehydrogenase: mmgC_2 (JAB4_025260).
cis-2-Chloro-4-carboxymethylenebut-2-en-1,4-olide <=> 2-Chloromaleylacetate. cis-2-Chloro-4-carboxymethylenebut-2-en-1,4-olide + H2O <=> 2-Chloromaleylacetate (R05511, EC 3.1.1.45). Catalysed by carboxymethylenebutenolidase: clcD, JAB4_010880.
(R,R)-Tartaric acid <=> 2-Hydroxy-3-oxosuccinate. (R,R)-Tartaric acid + NAD+ <=> 2-Hydroxy-3-oxosuccinate + NADH + H+ (R06180, EC 1.1.1.93). Catalysed by tartrate dehydrogenase/decarboxylase / D-malate dehydrogenase: dmlA.
(6Z,9Z,12Z)-Octadecatrienoic acid <=> Linoleate. Linoleate + 2 Reduced ferredoxin + Oxygen + 2 H+ <=> (6Z,9Z,12Z)-Octadecatrienoic acid + 2 Oxidized ferredoxin + 2 H2O (R07063, EC 1.14.19.46). Catalysed by sn-1 linoleoyl-lipid 6-desaturase: JAB4_050380.
1-(1-Alkenyl)-sn-glycero-3-phosphoethanolamine <=> O-1-Alk-1-enyl-2-acyl-sn-glycero-3-phosphoethanolamine. O-1-Alk-1-enyl-2-acyl-sn-glycero-3-phosphoethanolamine + H2O <=> 1-(1-Alkenyl)-sn-glycero-3-phosphoethanolamine + Carboxylate (R07379, EC 3.1.1.4). Catalysed by phospholipase A1/A2: JAB4_032580.
3-Fluoro-cis,cis-muconate <=> 4-Fluoromuconolactone (R08116, EC 5.5.1.1). Catalysed by muconate cycloisomerase: catB.
4-Fluoromuconolactone <=> 2-Maleylacetate. 4-Fluoromuconolactone + H2O <=> 2-Maleylacetate + Hydrofluoric acid (R08121, EC 3.1.1.45). Catalysed by carboxymethylenebutenolidase: clcD, JAB4_010880.
Ethanol <=> Acetaldehyde. Ethanol + Ubiquinone <=> Acetaldehyde + Ubiquinol (R09479, EC 1.1.5.5). Catalysed by alcohol dehydrogenase (quinone), cytochrome c subunit: JAB4_056500.
1D-chiro-Inositol <=> 1-Keto-D-chiro-inositol. 1D-chiro-Inositol + NAD+ <=> 1-Keto-D-chiro-inositol + NADH + H+ (R09951, EC 1.1.1.369). Catalysed by myo-inositol 2-dehydrogenase / D-chiro-inositol 1-dehydrogenase: iolX_2, idhA_1, idhA_2.
Linamarin <=> Acetone cyanohydrin. Linamarin + H2O <=> Acetone cyanohydrin + beta-D-Glucose (R10040, EC 3.2.1.21). Catalysed by beta-glucosidase: nagZ_1; beta-glucosidase: gghA.
2-Dehydro-3-deoxy-L-fuconate <=> 2,4-Diketo-3-deoxy-L-fuconate. 2-Dehydro-3-deoxy-L-fuconate + NAD+ <=> 2,4-Diketo-3-deoxy-L-fuconate + NADH + H+ (R10690, EC 1.1.1.434). Catalysed by 2-dehydro-3-deoxy-L-fuconate 4-dehydrogenase: JAB4_015980.
(S)-2-Aminobutanoate <=> 2-Oxobutanoate. (S)-2-Aminobutanoate + 2-Oxoglutarate <=> 2-Oxobutanoate + L-Glutamate (R10991, EC 2.6.1.42). Catalysed by branched-chain amino acid aminotransferase: ilvE.
(S)-2-Aminobutanoate <=> gamma-L-Glutamyl-L-2-aminobutyrate. ATP + L-Glutamate + (S)-2-Aminobutanoate <=> ADP + Orthophosphate + gamma-L-Glutamyl-L-2-aminobutyrate (R10993, EC 6.3.2.2). Catalysed by glutamate---cysteine ligase: gshA, JAB4_009740.
gamma-L-Glutamyl-L-2-aminobutyrate <=> Ophthalmate. ATP + gamma-L-Glutamyl-L-2-aminobutyrate + Glycine <=> ADP + Orthophosphate + Ophthalmate (R10994, EC 6.3.2.3). Catalysed by glutathione synthase: gshB.
H. pylori KDO2-lipid IVA <=> Stearoyl-KDO2-lipid IVA. Octadecanoyl-[acyl-carrier protein] + H. pylori KDO2-lipid IVA <=> Stearoyl-KDO2-lipid IVA + Acyl-carrier protein (R12193, EC 2.3.1.-). Catalysed by Kdo2-lipid IVA lauroyltransferase/acyltransferase: lpxL, lpxP.
Acyl-[acyl-carrier protein] <=> Acyl phosphate. Acyl-[acyl-carrier protein] + Orthophosphate <=> Acyl phosphate + Acyl-carrier protein (R12240, EC 2.3.1.274). Catalysed by phosphate acyltransferase: plsX (JAB4_040600).
Daidzin <=> Daidzein. Daidzin + H2O <=> Daidzein + beta-D-Glucose (R13051, EC 3.2.1.21). Catalysed by beta-glucosidase: nagZ_1; beta-glucosidase: gghA.
Acyl-[acyl-carrier protein] + Malonyl-[acyl-carrier protein] <=> 3-Oxoacyl-[acyl-carrier protein] + CO2 + Acyl-carrier protein (R02768, EC 2.3.1.179). Catalysed by 3-oxoacyl-[acyl-carrier-protein] synthase II: fabF.

## Other genes on the map
ccoN1 (JAB4_002370): Cbb3-type cytochrome c oxidase subunit CcoN1 [K00404; EC 7.1.1.9]
ccoP (JAB4_002400): Cbb3-type cytochrome c oxidase subunit CcoP [K00406]
JAB4_002390: hypothetical protein [K00407]
petA (JAB4_005520): Ubiquinol-cytochrome c reductase iron-sulfur subunit [K00411; EC 7.1.1.8]
petB (JAB4_005510): Cytochrome b [K00412]
petC (JAB4_005500): Ammonia monooxygenase gamma subunit [K00413]
JAB4_025820: Membrane bound YbgT-like protein [K00424; EC 7.1.1.7]
JAB4_024990: hypothetical protein [K00507; EC 1.14.19.1]
JAB4_047770: Fatty acid desaturase [K00507; EC 1.14.19.1]
atpB (JAB4_003330): ATP synthase subunit a [K02108]
atpF (JAB4_003350): ATP synthase subunit b [K02109]
atpH_1 (JAB4_003340): ATP synthase subunit c [K02110]
atpA (JAB4_003370): ATP synthase subunit alpha [K02111; EC 7.1.2.2, 7.2.2.1]
atpD1 (JAB4_003390): ATP synthase subunit beta 1 [K02112; EC 7.1.2.2, 7.2.2.1]
atpH_2 (JAB4_003360): ATP synthase subunit delta [K02113]
atpC (JAB4_003400): ATP synthase epsilon chain [K02114]
atpG (JAB4_003380): ATP synthase gamma chain [K02115]
ctaG (JAB4_011350): Cytochrome c oxidase assembly protein CtaG [K02258]
ctaD (JAB4_011330): Cytochrome c oxidase subunit 1 [K02274; EC 7.1.1.9]
cbaA (JAB4_058950): Cytochrome c oxidase subunit 1 [K02274; EC 7.1.1.9]
cbaB (JAB4_058960): Cytochrome c oxidase subunit 2 [K02275; EC 7.1.1.9]
ctaE (JAB4_011370): Cytochrome c oxidase subunit 3 [K02276; EC 7.1.1.9]
cyoC (JAB4_032390): Cytochrome bo(3) ubiquinol oxidase subunit 3 [K02299]
cyoD (JAB4_032380): Cytochrome bo(3) ubiquinol oxidase subunit 4 [K02300]
rfaC (JAB4_051370): Lipopolysaccharide heptosyltransferase 1 [K02841; EC 2.4.99.23]
penA (JAB4_011810): putative peptidoglycan D,D-transpeptidase PenA [K03587; EC 3.4.16.4]
mtgA (JAB4_051640): Monofunctional biosynthetic peptidoglycan transglycosylase [K03814; EC 2.4.99.28]
ndh (JAB4_039360): NADH dehydrogenase [K03885; EC 1.6.5.9]
mrcA_1 (JAB4_007190): Penicillin-binding protein 1A [K05366; EC 2.4.99.28, 3.4.16.4]
mrcA_2 (JAB4_034610): Penicillin-binding protein 1A [K05366; EC 2.4.99.28, 3.4.16.4]
mrcA_3 (JAB4_036370): Penicillin-binding protein 1A [K05366; EC 2.4.99.28, 3.4.16.4]
mrcA_4 (JAB4_054410): Penicillin-binding protein 1A [K05366; EC 2.4.99.28, 3.4.16.4]
pbpC (JAB4_020390): Penicillin-binding protein 1C [K05367; EC 2.4.99.28]
mrdA (JAB4_010020): Peptidoglycan D,D-transpeptidase MrdA [K05515; EC 3.4.16.4]
dacC (JAB4_056490): D-alanyl-D-alanine carboxypeptidase DacC [K07258; EC 3.4.16.4]
dacB (JAB4_001610): D-alanyl-D-alanine carboxypeptidase DacB [K07259; EC 3.4.16.4, 3.4.21.-]
JAB4_013710: Single Cache domain 2 [K08738]
JAB4_031550: Single Cache domain 2 [K08738]
JAB4_033530: Cytochrome c [K08738]
nirM (JAB4_048130): Cytochrome c-551 [K08738]
JAB4_053060: Single Cache domain 2 [K08738]
JAB4_024270: SCP-2 sterol transfer family protein [K24843]

## Modules complete in this genome
Valine/isoleucine biosynthesis, pyruvate => valine / 2-oxobutanoate => isoleucine (M00019)
Serine biosynthesis, glycerate-3P => serine (M00020)
Cysteine biosynthesis, serine => cysteine (M00021)
Shikimate pathway, phosphoenolpyruvate + erythrose-4P => chorismate (M00022)
Tryptophan biosynthesis, chorismate => tryptophan (M00023)
Phenylalanine biosynthesis, chorismate => phenylpyruvate => phenylalanine (M00024)
Tyrosine biosynthesis, chorismate => HPP => tyrosine (M00025)
Riboflavin biosynthesis, plants and bacteria, GTP => riboflavin/FMN/FAD (M00125)
Tetrahydrofolate biosynthesis, GTP => THF (M00126)
Histidine biosynthesis, PRPP => histidine (M00026)
Pyrimidine degradation, uracil => beta-alanine, thymine => 3-aminoisobutanoate (M00046)
De novo purine biosynthesis, PRPP + glutamine => IMP (M00048)
Adenine ribonucleotide biosynthesis, IMP => ADP,ATP (M00049)
Guanine ribonucleotide biosynthesis, IMP => GDP,GTP (M00050)
Pyrimidine ribonucleotide biosynthesis, UMP => UDP/UTP,CDP/CTP (M00052)
Cytochrome c oxidase, cbb3-type (M00156)
Deoxyribonucleotide biosynthesis, ADP/GDP/CDP/UDP => dATP/dGTP/dCTP/dUTP (M00053)
beta-Oxidation, acyl-CoA synthesis (M00086)
CMP-KDO biosynthesis, ribulose-5P => CMP-KDO (M00063)
Cytochrome bd ubiquinol oxidase (M00153)
Tyrosine degradation, tyrosine => homogentisate (M00044)
Histidine degradation, histidine => N-formiminoglutamate => glutamate (M00045)
NADH:quinone oxidoreductase, prokaryotes (M00144)
Succinate dehydrogenase, prokaryotes (M00149)
Citrate cycle, first carbon oxidation, oxaloacetate => 2-oxoglutarate (M00010)
Citrate cycle, second carbon oxidation, 2-oxoglutarate => oxaloacetate (M00011)
Glyoxylate cycle (M00012)
Glycolysis, core module involving three-carbon compounds (M00002)
Gluconeogenesis, oxaloacetate => fructose-6P (M00003)
PRPP biosynthesis, ribose-5P => PRPP (M00005)
Glycolysis (Embden-Meyerhof pathway), glucose => pyruvate (M00001)
NAD biosynthesis, aspartate => quinolinate => NAD (M00115)
Ubiquinone biosynthesis, prokaryotes, chorismate (+ polyprenyl-PP) => ubiquinol (M00117)
Glutathione biosynthesis, glutamate => glutathione (M00118)
Pentose phosphate pathway, non-oxidative phase, fructose-6P => ribose-5P (M00007)
Citrate cycle (TCA cycle, Krebs cycle) (M00009)
Proline biosynthesis, glutamate => proline (M00015)
Lysine biosynthesis, succinyl-DAP pathway, aspartate => lysine (M00016)
Threonine biosynthesis, aspartate => homoserine => threonine (M00018)
Coenzyme A biosynthesis, pantothenate => CoA (M00120)
Heme biosynthesis, plants and bacteria, glutamate => heme (M00121)
Cobalamin biosynthesis, cobyrinate a,c-diamide => cobalamin (M00122)
Biotin biosynthesis, pimeloyl-ACP/CoA => biotin (M00123)
Assimilatory sulfate reduction, sulfate => H2S (M00176)
Cytochrome bc1 complex respiratory unit (M00151)
Cytochrome c oxidase, prokaryotes (M00155)
UDP-Glc biosynthesis, Glc => UDP-Glc (M00549)
Glycine cleavage system (M00621)
Galactose degradation, Leloir pathway, galactose => alpha-D-glucose-1P (M00632)
Cytochrome o ubiquinol oxidase (M00417)
Assimilatory nitrate reduction, nitrate => ammonia (M00531)
UDP-Gal biosynthesis, Gal => UDP-Gal (M00554)
Dissimilatory nitrate reduction, nitrate => ammonia (M00530)
Isoleucine biosynthesis, threonine => 2-oxobutanoate => isoleucine (M00570)
F-type ATPase, prokaryotes and chloroplasts (M00157)
Phosphate acetyltransferase-acetate kinase pathway, acetyl-CoA => acetate (M00579)
Leucine biosynthesis, 2-oxoisovalerate => 2-oxoisocaproate (M00432)
Fatty acid biosynthesis, initiation (M00082)
Fatty acid biosynthesis, elongation (M00083)
CAM (Crassulacean acid metabolism), dark (M00168)
Pyruvate oxidation, pyruvate => acetyl-CoA (M00307)
Phosphatidylethanolamine (PE) biosynthesis, PA => PS => PE (M00093)
Arginine biosynthesis, ornithine => arginine (M00844)
dTDP-L-Rha biosynthesis, Glc-1P => dTDP-L-Rha (M00793)
Arginine succinyltransferase pathway, arginine => glutamate (M00879)
Lipoic acid biosynthesis, plants and bacteria, octanoyl-ACP => dihydrolipoyl-E2/H (M00881)
Molybdenum cofactor biosynthesis, GTP => molybdenum cofactor (M00880)
Pyrimidine deoxyribonucleotide biosynthesis, UDP => dTTP (M00938)
Proline degradation, proline => glutamate (M00970)
Guanine ribonucleotide degradation, GMP => Urate (M00959)
UDP-GlcNAc biosynthesis, prokaryotes, Fru-6P => UDP-GlcNAc (M00909)
Adenine ribonucleotide degradation, AMP => Urate (M00958)
Ubiquinone biosynthesis, O2-independent, prokaryotes, chorismate (+ polyprenyl-PP) => ubiquinol (M00989)
UDP-MurNAc biosynthesis, Fru-6P => UDP-MurNAc (M00995)
PreQ1 biosynthesis, GTP => 7-Aminomethyl-7-deazaguanine (M00988)
UDP-MurNAc biosynthesis, anhMurNAc => UDP-MurNAc (M00996)
Methylcitrate cycle (M00982)
GDP-Man biosynthesis, Fru-6P => GDP-Man (M01000)
